One subsystem of AGORA2 Helicobacter pylori 8A3, a genome-scale metabolic model of Helicobacter pylori 8A3, version 2.01: 5 reactions and 6 genes.
Reactions are grouped by the subsystem they have in other AGORA2 strains.

- N(2)-acetyl-L-ornithine + Water <-> Acetate + Ornithine in the cytoplasm. Acetylornithine deacetylase, reversible (EC 3.5.1.14, 3.5.1.16), encoded by WP_000339226.1.
- L-arginine + Glycine <-> guanidinoacetic acid + Ornithine in the cytoplasm. Glycine Amidinotransferase, Cytosolic (EC 2.1.4.1), encoded by HP8A3_RS05075 or WP_001155133.1.
- L-arginine + Water -> Ornithine + Urea in the cytoplasm. Arginase (EC 3.5.3.1), encoded by WP_000604445.1 or HP8A3_RS04835.
- L-Glutamate 5-semialdehyde -> 1-Pyrroline-5-carboxylate + Water + proton in the cytoplasm. L-Glutamate 5-Semialdehyde Dehydratase (Spontaneous), no gene assigned.
- S-Adenosylmethioninamine + Putrescine -> 5-Methylthioadenosine + proton + Spermidine in the cytoplasm. Spermidine Synthase (EC 2.5.1.16), encoded by HP8A3_RS00465.

Subsystem: Urea cycle